lactose degradation III in an organism or community that the file does not name
Subsystem of CC (cumbof/muODE), a genome-scale metabolic model of an organism or community that the file does not name. It holds 6 reactions and 5 genes.

reaction | equation | compartment | EC | gene rule | PMID
Lactose galactohydrolase | H2O + LACT -> D-Glucose + Galactose | cytosol | 3.2.1.108 | CP102277_1_2331 or CP102277_1_2389 or CP102277_1_537 or CP102277_1_748 or CP102277_1_772 | -
Lactose galactohydrolase | H2O + beta-Lactose -> beta-D-Glucose + beta D-Galactose | cytosol | 3.2.1.108 | CP102277_1_2331 or CP102277_1_537 or CP102277_1_748 or CP102277_1_772 | -
Lactose galactohydrolase | H2O + LACT -> Galactose + ALPHA-D-GLUCOSE | cytosol | 3.2.1.108 | CP102277_1_2331 or CP102277_1_2389 or CP102277_1_537 or CP102277_1_748 or CP102277_1_772 | -
Lactose galactohydrolase | H2O + LACT -> beta D-Galactose + ALPHA-D-GLUCOSE | cytosol | 3.2.1.108 | CP102277_1_2331 or CP102277_1_537 or CP102277_1_748 or CP102277_1_772 | -
Lactase | H2O + LACT -> beta-D-Glucose + beta D-Galactose | cytosol | 3.2.1.108 | CP102277_1_2331 or CP102277_1_537 or CP102277_1_748 or CP102277_1_772 | -
Lactose galactohydrolase | H2O + beta-Lactose -> D-Glucose + Galactose | cytosol | 3.2.1.108 | CP102277_1_2331 or CP102277_1_537 or CP102277_1_748 or CP102277_1_772 | -